A KEGG organism pathway
Organism: Bacillus subtilis subsp. natto BEST195 (Prokaryotes > Bacteria > Bacilli > Bacillus)
The steps and any description are KEGG's general ones. This genome's genes are matched to them by orthology.

[Reactions]
3-Oxo-OPC8-CoA => OPC6-CoA. OPC6-CoA + Acetyl-CoA <=> CoA + 3-Oxo-OPC8-CoA (R07891, EC 2.3.1.16). Catalysed by acetyl-CoA acyltransferase: yusK (BSNT_09773).
3-Oxo-OPC6-CoA => OPC4-CoA. OPC4-CoA + Acetyl-CoA <=> CoA + 3-Oxo-OPC6-CoA (R07895, EC 2.3.1.16). Catalysed by acetyl-CoA acyltransferase: yusK.
3-Oxo-OPC4-CoA => (+)-7-Isojasmonic acid CoA. (+)-7-Isojasmonic acid CoA + Acetyl-CoA <=> CoA + 3-Oxo-OPC4-CoA (R07899, EC 2.3.1.16). Catalysed by acetyl-CoA acyltransferase: yusK.

The pathway described above: alpha-Linolenic acid metabolism - Bacillus subtilis subsp. natto BEST195
KEGG pathway bso00592
Class: Metabolism > Lipid metabolism
